Pyrimidine metabolism in Candidatus Portiera aleyrodidarum BT-QVLC
Subsystem of Path2Models BMID000000142497, a genome-scale metabolic model of Candidatus Portiera aleyrodidarum BT-QVLC. It holds 7 reactions and 7 genes.
The model assigns no subsystems; reactions are grouped by the KEGG pathway of their KEGG reaction, so a group may be only a fragment of its pathway. Arrows are two-way because the pipeline did not curate directions.

1. hydrogen-carbonate:L-glutamine amido-ligase (ADP-forming, carbamate-phosphorylating), EC 6.3.5.5
   H2O + 2 ATP + L-glutamine zwitterion + bicarbonate <-> 2 H(+) + carbamoyl phosphate(2-) + 2 ADP + L-glutamate + phosphate  (intracellular)
   Genes: PAQ_187 or PAQ_188
   KEGG R00575

2. polyribonucleotide:phosphate uridylyltransferase, EC 2.7.7.8
   UDP + A 3'-phosphopolynucleotide <-> A 3'-phosphopolynucleotide + phosphate  (intracellular)
   Genes: PAQ_140
   KEGG R00438

3. UTP:RNA uridylyltransferase, EC 2.7.7.48, 2.7.7.52, 2.7.7.6
   diphosphate(3-) + A 3'-phosphopolynucleotide <-> UTP (3-) + A 3'-phosphopolynucleotide  (intracellular)
   Genes: PAQ_072 or PAQ_073 or PAQ_103
   KEGG R00443

4. CTP:RNA cytidylyltransferase (DNA-directed), EC 2.7.7.48, 2.7.7.6
   A 3'-phosphopolynucleotide + CTP(3-) <-> diphosphate(3-) + A 3'-phosphopolynucleotide  (intracellular)
   Genes: PAQ_072 or PAQ_073 or PAQ_103
   KEGG R00442

5. polyribonucleotide:phosphate cytidylyltransferase, EC 2.7.7.8
   CDP + A 3'-phosphopolynucleotide <-> A 3'-phosphopolynucleotide + phosphate  (intracellular)
   Genes: PAQ_140
   KEGG R00440

6. Deoxycytidine triphosphate:DNA deoxynucleotidyltransferase (DNA-directed), EC 2.7.7.7
   diphosphate(3-) + DNA <-> dCTP(3-) + DNA  (intracellular)
   Genes: PAQ_177
   KEGG R00377

7. deoxythymidine triphosphate:DNA deoxynucleotidyltransferase (DNA-directed), EC 2.7.7.7
   diphosphate(3-) + DNA <-> dTTP(3-) + DNA  (intracellular)
   Genes: PAQ_177
   KEGG R00378

Genes: PAQ_187, PAQ_188, PAQ_140, PAQ_072, PAQ_073, PAQ_103, PAQ_177